Intracellular demand in Achromobacter xylosoxidans
Subsystem of Achromobacter xylosoxidans GCA_039674625.1 (cristalzucsd/Achromobacter_xylosoxidans), a genome-scale metabolic model of Achromobacter xylosoxidans. It holds 6 reactions.
The model file names no subsystems; reactions are grouped by the subsystem or pathway that their identifiers have in BiGG, VMH, KEGG or MetaCyc, so a group may be only a fragment of its pathway.

Boundary reactions, cytoplasm, leaves the system: S-Adenosyl-4-methylthio-2-oxobutanoate; 5'-deoxyribose; Oxamate; Aminoacetaldehyde; P-Cresol; (2R,4S)-2-methyl-2,3,3,4-tetrahydroxytetrahydrofuran.